AGORA2 Acinetobacter pittii CIP 70 29: Fatty acid oxidation
Organism: Acinetobacter pittii CIP 70 29
20 reactions and 26 genes.

1. acetyl-CoA C-acyltransferase (butanoyl-CoA) (r), EC 2.3.1.16
   Acetyl-CoA + Butanoyl-CoA <=> 3-Oxohexanoyl-CoA + CoA  (cytosol)
   Genes: (F928_RS04825 or F928_RS13160 or F928_RS20315 or F928_RS04780 or F928_RS08615) or (F928_RS08615 or WP_002113802.1 or F928_RS20315 or F928_RS09900 or WP_005072749.1 or F928_RS13160 or F928_RS04780 or F928_RS14885 or F928_RS09460 or F928_RS04825)

2. acetyl-CoA C-acyltransferase (hexanoyl-CoA) (r), EC 2.3.1.16
   Acetyl-CoA + Hexanoyl-CoA (n-C6:0CoA) <=> 3-Oxooctanoyl-CoA + CoA  (cytosol)
   Genes: F928_RS20315 or F928_RS04780 or F928_RS08615 or F928_RS04825 or F928_RS13160

3. acetyl-CoA C-acyltransferase (octanoyl-CoA) (r), EC 2.3.1.16
   Acetyl-CoA + Octanoyl-CoA (n-C8:0CoA) <=> 3-Oxodecanoyl-CoA + CoA  (cytosol)
   Genes: F928_RS20315 or F928_RS08615 or F928_RS04780 or F928_RS04825 or F928_RS13160

4. acetyl-CoA C-acyltransferase (decanoyl-CoA) (r), EC 2.3.1.16
   Acetyl-CoA + Decanoyl-CoA (n-C10:0CoA) <=> 3-Oxododecanoyl-CoA + CoA  (cytosol)
   Genes: F928_RS04825 or F928_RS13160 or F928_RS20315 or F928_RS08615 or F928_RS04780

5. acetyl-CoA C-acyltransferase (dodecanoyl-CoA) (r), EC 2.3.1.16
   Acetyl-CoA + Dodecanoyl-CoA (n-C12:0CoA) <=> 3-Oxotetradecanoyl-CoA + CoA  (cytosol)
   Genes: F928_RS13160 or F928_RS04825 or F928_RS20315 or F928_RS08615 or F928_RS04780

6. acetyl-CoA C-acyltransferase (tetradecanoyl-CoA) (r), EC 2.3.1.16
   Acetyl-CoA + Tetradecanoyl-CoA (n-C14:0CoA) <=> 3-oxopalmitoyl-CoA(4-) + CoA  (cytosol)
   Genes: F928_RS04825 or F928_RS13160 or F928_RS08615 or F928_RS04780 or F928_RS20315

7. Acylcoa Hydrolase, Cis, Cis-11, 14-Eicosadienoyl Coenzyme A
   cis,cis-11,14-eicosadienoyl-CoA + H2O => CoA + Cis,Cis-11,14-Eicosadienoic Acid + H+  (cytosol)
   Genes: F928_RS10595 or WP_002115889.1

8. (13Z,16Z)-Docosadi-13,16-enoyl-CoA hydrolase
   (13Z,16Z)-Docosadi-13,16-enoyl-CoA + H2O <=> CoA + 13,16-Docosadienoic acid + 2 H+  (cytosol)
   Genes: WP_002115889.1 or F928_RS10595

9. fatty-acyl-ACP hydrolase, EC 3.1.2.21
   H2O + Octanoyl-ACP (n-C8:0ACP) => acyl carrier protein + H+ + octanoate (n-C8:0)  (cytosol)
   Genes: F928_RS10595 or WP_002115889.1

10. Acetyl Coenzyme A Acp Transacylase, EC 2.3.1.38
   acyl carrier protein + Acetyl-CoA <=> Acetyl-ACP + CoA  (cytosol)
   Genes: unknown gene and F928_RS15875

11. fatty-acyl-ACP hydrolase
   Decanoyl-ACP (n-C10:0ACP) + H2O <=> acyl carrier protein + caprate + H+  (cytosol)
   Genes: F928_RS10595 or WP_002115889.1

12. Malonyl Coenzyme A-Acp Transacylase, EC 2.3.1.85
   acyl carrier protein + Malonyl-CoA <=> CoA + Malonyl-[acyl-carrier protein]  (cytosol)
   Genes: F928_RS14520 or WP_002120357.1 or F928_RS11265

13. (3S)-3-Hydroxyacyl-CoA:NAD+ oxidoreductase
   (S)-3-Hydroxyacyl-CoA + NAD+ <=> 3-Oxoacyl-CoA + H+ + NADH  (cytosol)
   Genes: F928_RS14880 or F928_RS08125 or F928_RS20310 or F928_RS04775 or WP_000154577.1 or F928_RS15250

14. (S)-3-Hydroxybutanoyl-CoA:NADP+ oxidoreductase
   3-Hydroxybutanoyl-CoA + NADP+ <=> Acetoacetyl-CoA + 2 H+ + NADPH  (cytosol)
   Genes: F928_RS14880

15. Palmitoyl Coenzyme A Hydrolase, EC 3.1.2.2
   clupanodonyl CoA + H2O => clupanodonic acid + CoA + H+  (cytosol)
   Genes: F928_RS10595 or WP_002115889.1

16. Palmitoyl Coenzyme A Hydrolase, EC 3.1.2.2
   11Z,14Z,17Z-Eicosatrienoyl Coenzyme A + H2O => 11,14,17-Eicosatrienoic acid + CoA + H+  (cytosol)
   Genes: WP_002115889.1 or F928_RS10595

17. Palmitoyl Coenzyme A Hydrolase, EC 3.1.2.2
   adrenyl coenzyme A + H2O => adrenic acid + CoA + H+  (cytosol)
   Genes: F928_RS10595 or WP_002115889.1

18. (R)-10-Hydroxystearate 10-hydro-lyase
   (R)-10-Hydroxystearate <=> H2O + octadecenoate (n-C18:1)  (cytosol)
   Genes: F928_RS10350

19. Palmitoyl-CoA:retinol O-acyltransferase
   O2 + Palmitoyl-CoA (n-C16:0CoA) + All-trans-Retinol => Retinyl Palmitate + CoA + H2O  (cytosol)
   Genes: WP_002114833.1 or F928_RS19415

20. (5-Glutamyl)-Peptide:Amino-Acid 5-Glutamyltransferase Arachidonic Acid Metabolism, EC 3.4.19.14
   H2O + leukotriene C4(2-) <=> L-glutamate + Leukotriene D4  (cytosol)
   Genes: WP_005078623.1

Genes: F928_RS04825, F928_RS13160, F928_RS20315, F928_RS04780, F928_RS08615, WP_002113802.1, F928_RS09900, WP_005072749.1, F928_RS14885, F928_RS09460, F928_RS15875, F928_RS10595, WP_002115889.1, F928_RS14880, F928_RS08125, F928_RS20310, F928_RS04775, WP_000154577.1, F928_RS15250, F928_RS10350, F928_RS14520, WP_002120357.1, F928_RS11265, WP_002114833.1, F928_RS19415, WP_005078623.1